One subsystem of 2702.167 (emmamglass/bacterialvaginosis_interactions), a genome-scale metabolic model of Gardnerella vaginalis: 5 reactions and 6 genes.
The model file names no subsystems; reactions are grouped by the subsystem or pathway that their identifiers have in BiGG, VMH, KEGG or MetaCyc, so a group may be only a fragment of its pathway.
Gene identifiers with a prefix, such as gvh:HMPREF9231_0976, appear to be sequence matches in KEGG and can belong to other species.

1. ATP:propanoate phosphotransferase, EC 2.7.2.1, 2.7.2.15
   Propionate + ATP <-> ADP + Propionyl phosphate  (cytosol)
   Genes: gvh:HMPREF9231_0976

2. PTAALT-RXN, EC 2.3.1.-, 2.3.1.222, 2.3.1.8
   Phosphate + Propionyl-CoA <-> Propionyl phosphate + CoA  (cytosol)
   Genes: gvh:HMPREF9231_0975

3. 2-Hydroxybutyrate:NAD+ oxidoreductase, EC 1.1.1.27
   2-Hydroxybutyrate + NAD <-> NADH + H+ + 2-Oxobutyrate  (cytosol)
   Genes: gva:HMPREF0424_0663 or gvg:HMPREF0421_20527

4. 2-Oxobutanoate formate lyase, EC 2.3.1.-, 2.3.1.54
   2-Oxobutyrate + CoA <-> Propionyl-CoA + Formate  (cytosol)
   Genes: gvg:HMPREF0421_20633

5. Propane-1,2-diol:NAD+ oxidoreductase, EC 1.1.1.77
   1,2-Propanediol + NAD <-> NADH + H+ + L-Lactaldehyde  (cytosol)
   Genes: gvh:HMPREF9231_0868

Subsystem: Propanoate metabolism